One subsystem of RA8 (SystemsBioinformatics/pub-data), a genome-scale metabolic model of Pseudomonas putida KT2440: 3 reactions and 5 genes.

1. acetyl-CoA acetyltransferase;acetyl-CoA C-acetyltransferase;acetoacetyl-CoA beta-ketothiolase;acetoacetyl-CoA thiolase, EC 2.3.1.9
   2 acetyl-CoA <=> acetoacetyl-CoA + coenzyme A  (system)
   Genes: PP_2215 or PP_3754 or PP_4636

2. crotonyl-CoA hydratase, EC 4.2.1.55
   (3R)-3-hydroxybutanoyl-CoA <=> crotonyl-CoA + H2O  (system)
   Genes: PP_3270

3. butyryl-CoA dehydrogenase;butanoyl-CoA dehydrogenase, EC 1.3.8.1
   crotonyl-CoA + ETF-Reduced => butanoyl-CoA + ETF-Oxidized + H+  (system)
   Genes: PP_3725
   Evidence: PMID 13130521, 13319294, 13130522, 7601336

Subsystem: acetyl-CoA fermentation to butanoate II